Phenylalanine metabolism in Ligilactobacillus salivarius
Subsystem of Lactobacillus salivarius strain gul1 (Tjmoutinho/Lactobacillus), a genome-scale metabolic model of Ligilactobacillus salivarius. It holds 4 reactions and 4 genes.
The model file names no subsystems; reactions are grouped by the subsystem or pathway that their identifiers have in BiGG, VMH, KEGG or MetaCyc, so a group may be only a fragment of its pathway.

- H2O + H+ + 2-Phenylacetamide <-> NH3 + PACT in the cytosol. 2-phenylacetamide amidohydrolase (EC 3.5.1.4), encoded by 1624__SBML_DOT9SBML_DOT__peg_._833.
- NAD + CoA + Acetaldehyde <-> NADH + Acetyl-CoA + H+ in the cytosol. acetaldehyde:NAD+ oxidoreductase (CoA-acetylating) (EC 1.2.1.10), encoded by 1624__SBML_DOT9SBML_DOT__peg_._815.
- NAD + 4 H+ + (3S)-3-Hydroxyadipyl-CoA <-> NADH + 3-Oxoadipyl-CoA in the cytosol. (S)-3-hydroxyacyl-CoA:NAD+ oxidoreductase (EC 1.1.1.157, 1.1.1.35), encoded by 1624__SBML_DOT9SBML_DOT__peg_._959 or 1624__SBML_DOT9SBML_DOT__peg_._959.
- 2-Oxoglutarate + L-Phenylalanine <-> L-Glutamate + Phenylpyruvate in the cytosol. L-Phenylalanine:2-oxoglutarate aminotransferase (EC 2.6.1.1, 2.6.1.5, 2.6.1.57), encoded by 1624__SBML_DOT9SBML_DOT__peg_._1578.

Genes: 1624__SBML_DOT9SBML_DOT__peg_._833, 1624__SBML_DOT9SBML_DOT__peg_._815, 1624__SBML_DOT9SBML_DOT__peg_._959, 1624__SBML_DOT9SBML_DOT__peg_._1578